One subsystem of 525371.3 (emmamglass/ProbioticsAndWomensHealth), a genome-scale metabolic model of Pseudoroseomonas cervicalis ATCC 49957: 3 reactions and 6 genes.
The model file names no subsystems; reactions are grouped by the subsystem or pathway that their identifiers have in BiGG, VMH, KEGG or MetaCyc, so a group may be only a fragment of its pathway.
Gene identifiers with a prefix, such as sagu:CDO87_23420, appear to be sequence matches in KEGG and can belong to other species.

1. Hydroxymethylglutaryl Coenzyme A Lyase, EC 4.1.3.4
   HMG-CoA -> Acetoacetate + Acetyl-CoA  (cytosol)
   Genes: sagu:CDO87_23420 or boz:DBV39_12925

2. Succinyl-Coa:Acetoacetate Coa-Transferase, EC 2.8.3.5
   Acetoacetate + Succinyl-CoA <-> Succinate + Acetoacetyl-CoA  (cytosol)
   Genes: rgi:RGI145_01515 or ros:CTJ15_19655

3. 3-Hydroxybutanoate:Nad+ Oxidoreductase, Glyoxysome, EC 1.1.1.30
   (R)-3-Hydroxybutanoate + NAD <-> NADH + H+ + Acetoacetate  (cytosol)
   Genes: rbm:TEF_03515 or rgi:RGI145_07055

Subsystem: Synthesis and degradation of ketone bodies